Threonine and Lysine Metabolism in Lactobacillus pobuzihii E100301 KCTC 13174
Subsystem of EMBL GEMs Lactobacillus pobuzihii E100301 KCTC 13174, a genome-scale metabolic model of Lactobacillus pobuzihii E100301 KCTC 13174. It holds 11 reactions and 9 genes.
The model file names no subsystems; reactions are grouped by the subsystem or pathway that their identifiers have in BiGG, VMH, KEGG or MetaCyc, so a group may be only a fragment of its pathway.

reaction | equation | compartment | EC | gene rule | PMID
Aspartate kinase | L-Aspartate + ATP ⇌ 4-Phospho-L-aspartate + ADP | cytosol | 2.7.2.4 | WP_017867916.1 | -
Aspartate-semialdehyde dehydrogenase | L-Aspartate 4-semialdehyde + NADP+ + Phosphate ⇌ 4-Phospho-L-aspartate + H+ + NADPH | cytosol | 1.2.1.11 | WP_017868261.1 | -
L-allo-threonine dehydrogenase | L-Allo-threonine + NADP+ ⇌ L-2-Amino-3-oxobutanoate + H+ + NADPH | cytosol | 1.1.1.381 | WP_017866861.1 | -
Homoserine dehydrogenase (NADPH) | L-Homoserine + NADP+ ⇌ L-Aspartate 4-semialdehyde + H+ + NADPH | cytosol | 1.1.1.3 | WP_017867621.1 | -
Dihydrodipicolinate synthase | L-Aspartate 4-semialdehyde + Pyruvate → 2,3-Dihydrodipicolinate + H+ + 2 H2O | cytosol | - | WP_017868260.1 | -
Dihydrodipicolinate reductase (NADPH) | 2,3-Dihydrodipicolinate + H+ + NADPH → NADP+ + 2,3,4,5-Tetrahydrodipicolinate | cytosol | 1.3.1.26 | WP_017868150.1 | -
Tetrahydrodipicolinate succinylase | H2O + Succinyl-CoA + 2,3,4,5-Tetrahydrodipicolinate → CoA + N-Succinyl-2-L-amino-6-oxoheptanedioate | cytosol | 2.3.1.117 | - | -
Succinyldiaminopimelate transaminase | 2-Oxoglutarate + N-Succinyl-LL-2,6-diaminoheptanedioate ⇌ L-Glutamate + N-Succinyl-2-L-amino-6-oxoheptanedioate | cytosol | 2.6.1.17 | - | -
Succinyl-diaminopimelate desuccinylase | H2O + N-Succinyl-LL-2,6-diaminoheptanedioate → LL-2,6-Diaminoheptanedioate + Succinate | cytosol | 3.5.1.18 | WP_017868442.1 | -
Diaminopimelate epimerase | LL-2,6-Diaminoheptanedioate ⇌ Meso-2,6-Diaminoheptanedioate | cytosol | 5.1.1.7 | WP_026142796.1 | -
Diaminopimelate decarboxylase | Meso-2,6-Diaminoheptanedioate + H+ → CO2 + L-Lysine | cytosol | 4.1.1.20 | WP_017868221.1 | -

Genes: WP_017868261.1, WP_017867916.1, WP_017866861.1, WP_017868221.1, WP_026142796.1, WP_017868150.1, WP_017868260.1, WP_017867621.1, WP_017868442.1